One subsystem of AGORA2 Escherichia coli P0302293 7, a genome-scale metabolic model of Escherichia coli P0302293 7, version 2.01: 5 reactions and 3 genes.

- ATP + H+ + Propionate -> Propinol adenylate + Diphosphate in the cytosol. Propanoate:CoA ligase (AMP-forming) irreversible, encoded by ECP03022937_RS22705.
- Propinol adenylate + CoA <-> AMP + H+ + Propanoyl-CoA in the cytosol. Propinol Adenylate:Coa Ligase (AMP-Forming) Ec:6.2.1.17 Ec:6.2.1.1, encoded by ECP03022937_RS22705.
- ATP + D-glycerate -> 3-Phospho-D-glycerate + ADP + H+ in the cytosol. ATP:(R)-Glycerate 3-Phosphotransferase Ec:2.7.1.31, encoded by ECP03022937_RS02600.
- Isocitrate + NADP+ <-> oxalatosuccinate(3-) + H+ + NADPH in the cytosol. Isocitrate:NADP+ Oxidoreductase (Decarboxylating) Ec:1.1.1.42, encoded by ECP03022937_RS07000.
- oxalatosuccinate(3-) + H+ -> 2-Oxoglutarate + CO2 in the cytosol. Oxalosuccinate:NADP+ Oxidoreductase (Decarboxylating) Ec:1.1.1.42, encoded by ECP03022937_RS07000.

Subsystem: Unassigned